blankName (saracardoso/Metabolic_Models): Beta oxidation of even-chain fatty acids (peroxisomal)
Organism: Homo sapiens
50 reactions and 9 genes.

1. MAR03053
   12,15,18,21-tetracosatetraenoyl-CoA + 11 CoA + 11 H2O + 11 NAD+ + 7 O2 => 12 acetyl-CoA + 11 H+ + 7 H2O2 + 11 NADH  (peroxisome) Closed in the default model.

2. MAR03054
   (9Z,12Z,15Z,18Z,21Z)-tetracosapentaenoyl-CoA + 11 CoA + 11 H2O + 11 NAD+ + 6 O2 => 12 acetyl-CoA + 11 H+ + 6 H2O2 + 11 NADH  (peroxisome) Closed in the default model.

3. MAR03055
   (9Z,12Z,15Z,18Z)-tetracosatetraenoyl-CoA + 11 CoA + 11 H2O + 11 NAD+ + 11 O2 => 12 acetyl-CoA + 3 H+ + 11 H2O2 + 11 NADH  (peroxisome) Closed in the default model.

4. MAR03057, EC 1.3.3.6
   hexacosanoyl-CoA + O2 => (2E)-hexacosenoyl-CoA + H2O2  (peroxisome)
   Genes: ACOX3 or ACOX1
   Evidence: PMID 7876265, 17458872
   MetaNetX MNXR124346

5. MAR03058, EC 4.2.1.17
   (2E)-hexacosenoyl-CoA + H2O => 3-hydroxyhexacosanoyl-CoA  (peroxisome)
   Genes: HADHA and EHHADH and ECI1 and ECI2
   Evidence: PMID 16385454, 8902629, 9089413
   MetaNetX MNXR124345

6. MAR03059, EC 1.1.1.35, 1.1.1.211
   3-hydroxyhexacosanoyl-CoA + NAD+ => 3-oxohexacosanoyl-CoA + H+ + NADH  (peroxisome)
   Genes: ACAA1 and EHHADH and HSD17B4
   Evidence: PMID 16385454, 8902629, 9089413
   MetaNetX MNXR124344

7. MAR03060, EC 2.3.1.16
   3-oxohexacosanoyl-CoA + CoA => acetyl-CoA + tetracosanoyl-CoA  (peroxisome)
   Genes: ACAA1 and MYO5B
   Evidence: PMID 1679347
   MetaNetX MNXR124343

8. MAR03062, EC 1.3.3.6
   O2 + tetracosanoyl-CoA => (2E)-tetracosenoyl-CoA + H2O2  (peroxisome)
   Genes: ACOX3 or ACOX1
   Rhea 40320, 40319

9. MAR03063, EC 4.2.1.17
   (2E)-tetracosenoyl-CoA + H2O => 3-hydroxytetracosanoyl-CoA  (peroxisome)
   Genes: HADHA and EHHADH and ECI1 and ECI2

10. MAR03064, EC 1.1.1.35, 1.1.1.211
   3-hydroxytetracosanoyl-CoA + NAD+ => 3-oxotetracosanoyl-CoA + H+ + NADH  (peroxisome)
   Genes: ACAA1 and EHHADH and HSD17B4

11. MAR03065, EC 2.3.1.16
   3-oxotetracosanoyl-CoA + CoA => acetyl-CoA + docosanoyl-CoA  (peroxisome)
   Genes: ACAA1 and MYO5B

12. MAR03066, EC 1.3.3.6
   docosanoyl-CoA + O2 => (2E)-docosenoyl-CoA + H2O2  (peroxisome)
   Genes: ACOX3 or ACOX1

13. MAR03067, EC 4.2.1.17
   (2E)-docosenoyl-CoA + H2O => 3-hydroxydocosanoyl-CoA  (peroxisome)
   Genes: HADHA and EHHADH and ECI1 and ECI2

14. MAR03068, EC 1.1.1.35, 1.1.1.211
   3-hydroxydocosanoyl-CoA + NAD+ => 3-oxodocosanoyl-CoA + H+ + NADH  (peroxisome)
   Genes: ACAA1 and EHHADH and HSD17B4

15. MAR03069, EC 2.3.1.16
   3-oxodocosanoyl-CoA + CoA => acetyl-CoA + eicosanoyl-CoA  (peroxisome)
   Genes: ACAA1 and MYO5B

16. MAR03070, EC 1.3.3.6
   eicosanoyl-CoA + O2 => (2E)-eicosenoyl-CoA + H2O2  (peroxisome)
   Genes: ACOX3 or ACOX1

17. MAR03071, EC 4.2.1.17
   (2E)-eicosenoyl-CoA + H2O => 3-hydroxyeicosanoyl-CoA  (peroxisome)
   Genes: HADHA and EHHADH and ECI1 and ECI2

18. MAR03072, EC 1.1.1.35, 1.1.1.211
   3-hydroxyeicosanoyl-CoA + NAD+ => 3-oxoeicosanoyl-CoA + H+ + NADH  (peroxisome)
   Genes: ACAA1 and EHHADH and HSD17B4

19. MAR03073, EC 2.3.1.16
   3-oxoeicosanoyl-CoA + CoA => acetyl-CoA + stearoyl-CoA  (peroxisome)
   Genes: ACAA1 and MYO5B

20. MAR03074, EC 1.3.3.6
   O2 + stearoyl-CoA => (2E)-octadecenoyl-CoA + H2O2  (peroxisome)
   Genes: ACOX3 or ACOX1

21. MAR03075, EC 4.2.1.17
   (2E)-octadecenoyl-CoA + H2O => 3-hydroxyoctadecanoyl-CoA  (peroxisome)
   Genes: HADHA and EHHADH and ECI1 and ECI2
   Rhea 35349, 35347; KEGG R07760

22. MAR03076, EC 1.1.1.35, 1.1.1.211
   3-hydroxyoctadecanoyl-CoA + NAD+ => 3-oxooctadecanoyl-CoA + H+ + NADH  (peroxisome)
   Genes: ACAA1 and EHHADH and HSD17B4
   Rhea 35276, 35275

23. MAR03077, EC 2.3.1.16
   3-oxooctadecanoyl-CoA + CoA => acetyl-CoA + palmitoyl-CoA  (peroxisome)
   Genes: ACAA1 and MYO5B

24. MAR03078, EC 1.3.3.6
   O2 + palmitoyl-CoA => (2E)-hexadecenoyl-CoA + H2O2  (peroxisome)
   Genes: ACOX3 or ACOX1
   Evidence: PMID 17603022, 6240978, 7876265
   MetaNetX MNXR95367

25. MAR03079, EC 4.2.1.17
   (2E)-hexadecenoyl-CoA + H2O => (S)-3-hydroxyhexadecanoyl-CoA  (peroxisome)
   Genes: HADHA and EHHADH and ECI1 and ECI2
   Evidence: PMID 8012501, 8188243
   KEGG R04738; MetaNetX MNXR97892

26. MAR03080, EC 1.1.1.35, 1.1.1.211
   (S)-3-hydroxyhexadecanoyl-CoA + NAD+ => 3-oxopalmitoyl-CoA + H+ + NADH  (peroxisome)
   Genes: ACAA1 and EHHADH and HSD17B4
   Evidence: PMID 10231530, 10329704, 1550553, 1651711, 7150615, 8188243, 8687463, 9553139
   KEGG R04737; MetaNetX MNXR100548

27. MAR03081, EC 2.3.1.16
   3-oxopalmitoyl-CoA + CoA => acetyl-CoA + myristoyl-CoA  (peroxisome)
   Genes: ACAA1 and MYO5B
   Evidence: PMID 10706581, 1121274, 1679347, 3194209, 6378901, 8241273
   KEGG R03991; MetaNetX MNXR95203

28. MAR03082, EC 1.3.3.6
   myristoyl-CoA + O2 => (2E)-tetradecenoyl-CoA + H2O2  (peroxisome)
   Genes: ACOX3 or ACOX1
   Evidence: PMID 17603022, 6240978, 7876265

29. MAR03083, EC 4.2.1.17
   (2E)-tetradecenoyl-CoA + H2O => (S)-3-hydroxytetradecanoyl-CoA  (peroxisome)
   Genes: HADHA and EHHADH and ECI1 and ECI2
   Evidence: PMID 8012501, 8188243
   KEGG R04740; MetaNetX MNXR97891

30. MAR03084, EC 1.1.1.35, 1.1.1.211
   (S)-3-hydroxytetradecanoyl-CoA + NAD+ => 3-oxotetradecanoyl-CoA + H+ + NADH  (peroxisome)
   Genes: ACAA1 and EHHADH and HSD17B4
   Evidence: PMID 10231530, 10329704, 1550553, 1651711, 7150615, 8188243, 8687463, 9553139
   KEGG R04739; MetaNetX MNXR100547

31. MAR03085, EC 2.3.1.16
   3-oxotetradecanoyl-CoA + CoA => acetyl-CoA + lauroyl-CoA  (peroxisome)
   Genes: ACAA1 and MYO5B
   Evidence: PMID 1121274, 1679347, 3194209, 6378901, 8241273
   KEGG R03858; MetaNetX MNXR95201

32. MAR03086, EC 1.3.3.6
   lauroyl-CoA + O2 => (2E)-dodecenoyl-CoA + H2O2  (peroxisome)
   Genes: ACOX3 or ACOX1
   Evidence: PMID 17603022, 6240978, 7876265
   MetaNetX MNXR95365

33. MAR03087, EC 4.2.1.17
   (2E)-dodecenoyl-CoA + H2O => (S)-3-hydroxydodecanoyl-CoA  (peroxisome)
   Genes: HADHA and EHHADH and ECI1 and ECI2
   Evidence: PMID 8012501, 8188243
   KEGG R04170; MetaNetX MNXR97890

34. MAR03088, EC 1.1.1.35, 1.1.1.211
   (S)-3-hydroxydodecanoyl-CoA + NAD+ => 3-oxododecanoyl-CoA + H+ + NADH  (peroxisome)
   Genes: ACAA1 and EHHADH and HSD17B4
   Evidence: PMID 10231530, 10329704, 1550553, 1651711, 7150615, 8188243, 8687463, 9553139
   KEGG R04741; MetaNetX MNXR100546

35. MAR03089, EC 2.3.1.16
   3-oxododecanoyl-CoA + CoA => acetyl-CoA + decanoyl-CoA  (peroxisome)
   Genes: ACAA1 and MYO5B
   Evidence: PMID 1121274, 1679347, 3194209, 6378901, 8241273
   Rhea 31185, 31183; KEGG R04742; MetaNetX MNXR95199, MNXR95200

36. MAR03090, EC 1.3.3.6
   decanoyl-CoA + O2 => (2E)-decenoyl-CoA + H2O2  (peroxisome)
   Genes: ACOX3 or ACOX1
   Evidence: PMID 17603022, 6240978, 7876265
   Rhea 40180, 40179; MetaNetX MNXR95364

37. MAR03091, EC 4.2.1.17
   (2E)-decenoyl-CoA + H2O => (S)-hydroxydecanoyl-CoA  (peroxisome)
   Genes: HADHA and EHHADH and ECI1 and ECI2
   Evidence: PMID 8012501, 8188243
   KEGG R04744; MetaNetX MNXR97889

38. MAR03092, EC 1.1.1.35, 1.1.1.211
   (S)-hydroxydecanoyl-CoA + NAD+ => 3-oxodecanoyl-CoA + H+ + NADH  (peroxisome)
   Genes: ACAA1 and EHHADH and HSD17B4
   Evidence: PMID 10231530, 10329704, 1550553, 1651711, 7150615, 8188243, 8687463, 9553139
   KEGG R04743; MetaNetX MNXR100545

39. MAR03093, EC 2.3.1.16
   3-oxodecanoyl-CoA + CoA => acetyl-CoA + octanoyl-CoA  (peroxisome)
   Genes: ACAA1 and MYO5B
   Evidence: PMID 1121274, 1679347, 3194209, 6378901, 8241273
   Rhea 31089, 31087; KEGG R03778; MetaNetX MNXR95198

40. MAR03094, EC 1.3.3.6
   O2 + octanoyl-CoA => (2E)-octenoyl-CoA + H2O2  (peroxisome)
   Genes: ACOX3 or ACOX1
   Evidence: PMID 13295225, 3597357
   Rhea 40176, 40175

41. MAR03095, EC 4.2.1.17
   (2E)-octenoyl-CoA + H2O => (S)-hydroxyoctanoyl-CoA  (peroxisome)
   Genes: HADHA and EHHADH and ECI1 and ECI2
   Evidence: PMID 8012501, 8188243, 13295248
   KEGG R04746

42. MAR03096, EC 1.1.1.35, 1.1.1.211
   (S)-hydroxyoctanoyl-CoA + NAD+ => 3-oxooctanoyl-CoA + H+ + NADH  (peroxisome)
   Genes: ACAA1 and EHHADH and HSD17B4
   Evidence: PMID 10231530, 10329704, 1550553, 1651711, 7150615, 8188243, 8687463, 9553139, 8687463
   KEGG R04745

43. MAR03097, EC 2.3.1.16
   3-oxooctanoyl-CoA + CoA => acetyl-CoA + hexanoyl-CoA  (peroxisome)
   Genes: ACAA1 and MYO5B
   Evidence: PMID 1121274, 1679347, 3194209, 6378901, 8241273, 1550553
   Rhea 31205, 31203; KEGG R04747

44. MAR03098, EC 1.3.3.6
   hexanoyl-CoA + O2 => (2E)-hexenoyl-CoA + H2O2  (peroxisome)
   Genes: ACOX3 or ACOX1
   Evidence: PMID 13295225, 3597357
   Rhea 40312, 40311

45. MAR03099, EC 4.2.1.17
   (2E)-hexenoyl-CoA + H2O => (S)-hydroxyhexanoyl-CoA  (peroxisome)
   Genes: HADHA and EHHADH and ECI1 and ECI2
   Evidence: PMID 8012501, 8188243
   KEGG R04749

46. MAR03100, EC 1.1.1.35, 1.1.1.211
   (S)-hydroxyhexanoyl-CoA + NAD+ => 3-oxohexanoyl-CoA + H+ + NADH  (peroxisome)
   Genes: ACAA1 and EHHADH and HSD17B4
   Evidence: PMID 10231530, 10329704, 1550553, 1651711, 7150615, 8188243, 8687463, 9553139, 8687463
   KEGG R04748

47. MAR03101, EC 2.3.1.16
   3-oxohexanoyl-CoA + CoA => acetyl-CoA + butyryl-CoA  (peroxisome)
   Genes: ACAA1 and MYO5B
   Evidence: PMID 10806397, 1121274, 1679347, 1735445, 1979337, 2048733, 3194209, 6378901, 8241273, 1550553
   KEGG R01177

48. MAR03102, EC 1.3.3.6
   butyryl-CoA + O2 => crotonyl-CoA + H2O2  (peroxisome)
   Genes: ACOX3 or ACOX1
   Evidence: PMID 13295225, 3597357

49. MAR03103, EC 4.2.1.17
   crotonyl-CoA + H2O => (S)-3-hydroxybutyryl-CoA  (peroxisome)
   Genes: HADHA and EHHADH and ECI1 and ECI2
   Evidence: PMID 1735445, 8012501, 8188243, 13295248
   KEGG R03026

50. MAR03104, EC 1.1.1.35, 1.1.1.211
   (S)-3-hydroxybutyryl-CoA + NAD+ => acetoacetyl-CoA + H+ + NADH  (peroxisome)
   Genes: ACAA1 and EHHADH and HSD17B4
   Evidence: PMID 10231530, 10329704, 1651711, 1735445, 6773478, 7150615, 8188243, 8687463, 9553139, 8687463, 10231530
   KEGG R01975